Gluconobacter_oxydans_621H_SEED_model (yw595/SEED): Branched-Chain Amino Acid Biosynthesis
Organism: Gluconobacter oxydans 621H
13 reactions and 9 genes.

- NAD + 3-Isopropylmalate <-> NADH + H+ + 2-isopropyl-3-oxosuccinate in the cytosol. 3-Isopropylmalate:NAD+ oxidoreductase (EC 1.1.1.85), encoded by peg.182.
- NADP + 2,3-Dihydroxy-3-methylvalerate <-> NADPH + H+ + (R)-3-Hydroxy-3-methyl-2-oxopentanoate in the cytosol. (R)-2,3-Dihydroxy-3-methylpentanoate:NADP+ oxidoreductase (EC 1.1.1.86), encoded by peg.1059.
- 2-Aceto-2-hydroxybutanoate <-> (R)-3-Hydroxy-3-methyl-2-oxopentanoate in the cytosol. (S)-2-Aceto-2-hydroxybutanoate:NADP+ oxidoreductase (isomerizing) (EC 1.1.1.86), encoded by peg.1059.
- ALCTT <-> 2-Oxo-3-hydroxyisovalerate in the cytosol. 2-Acetolactate methylmutase (EC 5.4.99.3), encoded by peg.1059.
- NADP + 2,3-Dihydroxy-isovalerate <-> NADPH + H+ + 2-Oxo-3-hydroxyisovalerate in the cytosol. (R)-2,3-Dihydroxy-3-methylbutanoate:NADP+ oxidoreductase (EC 1.1.1.86), encoded by peg.1059.
- L-Threonine -> NH3 + 2-Oxobutyrate in the cytosol. L-threonine ammonia-lyase (EC 4.3.1.19), encoded by peg.309.
- 2-Oxobutyrate + 2-Hydroxyethyl-ThPP <-> TPP + 2-Aceto-2-hydroxybutanoate in the cytosol. (S)-2-Aceto-2-hydroxybutanoate pyruvate-lyase (carboxylating) (EC 2.2.1.6), encoded by peg.1057 and peg.1058.
- TPP + ALCTT <-> Pyruvate + 2-Hydroxyethyl-ThPP in the cytosol. 2-Acetolactate pyruvate-lyase (carboxylating) (EC 2.2.1.6), encoded by peg.1057 and peg.1058.
- 3-Isopropylmalate <-> H2O + 2-Isopropylmaleate in the cytosol. 3-Isopropylmalate hydro-lyase (EC 4.2.1.33), encoded by peg.183 and peg.184.
- 2-Isopropylmalate <-> H2O + 2-Isopropylmaleate in the cytosol. 2-Isopropylmalate hydro-lyase (EC 4.2.1.33), encoded by peg.183 and peg.184.
- 2,3-Dihydroxy-isovalerate -> H2O + 3-Methyl-2-oxobutanoate in the cytosol. 2,3-Dihydroxy-3-methylbutanoate hydro-lyase (EC 4.2.1.9), encoded by peg.2422.
- H2O + Acetyl-CoA + 3-Methyl-2-oxobutanoate -> CoA + H+ + 2-Isopropylmalate in the cytosol. 3-Carboxy-3-hydroxy-4-methylpentanoate 3-methyl-2-oxobutanoate-lyase (EC 4.1.3.12), encoded by peg.1673.
- 2,3-Dihydroxy-3-methylvalerate -> H2O + 3MOP in the cytosol. (R)-2,3-Dihydroxy-3-methylpentanoate hydro-lyase (EC 4.2.1.9), encoded by peg.2422.